Generated by homology with MetaCyc database (JunGeng/Microbiota-D3), a genome-scale metabolic model of Lactobacillus ultunensis DSM 16047: subsystems with one or two reactions (part 4 of 4)

- beta-tabtoxin + H2O -> tabtoxinine-beta-lactam + L-threonine in the system. beta-tabtoxin peptidase, encoded by WP_007125436.1. PMID 22994681.
Subsystem: tabtoxinine-beta-lactam biosynthesis

- methylglyoxal + NADPH + H+ -> (S)-lactaldehyde + NADP+ in the system. NADPH-dependent methylglyoxal reductase;methylglyoxal reductase (NADPH-dependent) (EC 1.1.1.283), encoded by WP_007125117.1 or WP_007125799.1 or WP_081445808.1.
Subsystem: methylglyoxal degradation IV

- methylglyoxal + NADPH + H+ -> (S)-lactaldehyde + NADP+ in the system. NADPH-dependent methylglyoxal reductase;methylglyoxal reductase (NADPH-dependent) (EC 1.1.1.283), encoded by WP_007125117.1 or WP_007125799.1 or WP_081445808.1.
Subsystem: methylglyoxal degradation V

- Glc2Man9GlcNAc2-proteins + H2O -> alpha-D-glucopyranose + GlcMan9GlcNAc2-proteins in the system. Glc2Man9GlcNAc2 alpha-1,3-glucosidase (EC 3.2.1.207), encoded by WP_007126038.1.
- GlcMan9GlcNAc2-proteins + H2O -> alpha-D-glucopyranose + Man9GlcNAc2-proteins in the system. Glc1Man9GlcNAc2 alpha-1,3-glucosidase (EC 3.2.1.207), encoded by WP_007126038.1.
Subsystem: protein N-glycosylation processing phase (plants and animals)

- Glc2Man9GlcNAc2-proteins + H2O -> alpha-D-glucopyranose + GlcMan9GlcNAc2-proteins in the system. Glc2Man9GlcNAc2 alpha-1,3-glucosidase (EC 3.2.1.207), encoded by WP_007126038.1.
- GlcMan9GlcNAc2-proteins + H2O -> alpha-D-glucopyranose + Man9GlcNAc2-proteins in the system. Glc1Man9GlcNAc2 alpha-1,3-glucosidase (EC 3.2.1.207), encoded by WP_007126038.1.
Subsystem: protein N-glycosylation processing phase (yeast)

- oxygen + 2 UQH2 -> 2 UQ + 2 H2O in the system. cytochrome bd-II terminal oxidase;cytochrome bd-I ubiquinol oxidase, encoded by WP_007126643.1 or WP_040529844.1.
Subsystem: NADH to cytochrome bd oxidase electron transfer I

- oxygen + 2 UQH2 -> 2 UQ + 2 H2O in the system. cytochrome bd-II terminal oxidase;cytochrome bd-I ubiquinol oxidase, encoded by WP_007126643.1 or WP_040529844.1.
Subsystem: NADH to cytochrome bd oxidase electron transfer II

- oxygen + 2 UQH2 -> 2 UQ + 2 H2O in the system. cytochrome bd-II terminal oxidase;cytochrome bd-I ubiquinol oxidase, encoded by WP_007126643.1 or WP_040529844.1.
Subsystem: succinate to cytochrome bd oxidase electron transfer

- (S)-3-methyl-2-oxopentanoate + CoA + NAD+ <-> 2-methylbutanoyl-CoA + CO2 + NADH in the system. 2-keto-3-methyl-valerate dehydrogenase;3-methyl-2-oxopentanoate dehydrogenase (EC 1.2.1.25), encoded by WP_007125673.1.
Subsystem: L-isoleucine degradation I

- ribose-5-phosphate <-> D-ribulose 5-phosphate in the system. ribose-5-phosphate isomerase;ribose-5-phosphate isomerase A;ribose 5-phosphate isomerase (EC 5.3.1.6), encoded by WP_007125146.1.
- D-ribulose 5-phosphate <-> D-xylulose 5-phosphate in the system. ribulose-phosphate 3-epimerase;ribulose phosphate 3-epimerase;pentose-5-phosphate 3-epimerase (EC 5.1.3.1), encoded by WP_007125365.1.
Subsystem: pentose phosphate pathway (non-oxidative branch)

- D-ribulose 5-phosphate <-> D-xylulose 5-phosphate in the system. ribulose-phosphate 3-epimerase;ribulose phosphate 3-epimerase;pentose-5-phosphate 3-epimerase (EC 5.1.3.1), encoded by WP_007125365.1.
Subsystem: pentose phosphate pathway (partial)

- ATP + D-Ribose -> ADP + ribose-5-phosphate + H+ in the system. ribokinase (EC 2.7.1.15), encoded by WP_040529326.1.
Subsystem: ribose phosphorylation

- ATP + riboflavin -> ADP + FMN + H+ in the system. riboflavin kinase (EC 2.7.1.26), encoded by WP_007126309.1.
Subsystem: 5,6-dimethylbenzimidazole biosynthesis I (aerobic)

- ATP + riboflavin -> ADP + FMN + H+ in the system. riboflavin kinase (EC 2.7.1.26), encoded by WP_007126309.1.
Subsystem: roseoflavin biosynthesis

- ATP + H2O -> ADP + H+ + phosphate in the system. glucosyl-oleandomycin-exporting ATPase (EC 7.6.2.2), encoded by WP_007126075.1 or WP_007126893.1.
Subsystem: oleandomycin activation/inactivation

- ATP + D-xylulose -> ADP + H+ + D-xylulose 5-phosphate in the system. D-xylulokinase;xylulose kinase;D-xyulokinase;D-xylulose kinase (EC 2.7.1.17), encoded by WP_007126846.1.
Subsystem: D-arabitol degradation

- ATP + D-xylulose -> ADP + H+ + D-xylulose 5-phosphate in the system. D-xylulokinase;xylulose kinase;D-xyulokinase;D-xylulose kinase (EC 2.7.1.17), encoded by WP_007126846.1.
Subsystem: D-xylose degradation I

- ATP + D-xylulose -> ADP + H+ + D-xylulose 5-phosphate in the system. D-xylulokinase;xylulose kinase;D-xyulokinase;D-xylulose kinase (EC 2.7.1.17), encoded by WP_007126846.1.
Subsystem: xylitol degradation

- uridine + H2O -> D-Ribose + uracil in the system. uridine nucleosidase;uridine ribohydrolase (EC 3.2.2.3), encoded by WP_040529328.1.
Subsystem: pyrimidine ribonucleosides salvage II

- 5-phospho-alpha-D-ribose 1-diphosphate + uracil -> diphosphate + UMP in the system. uracil phosphoribosyltransferase (EC 2.4.2.9), encoded by WP_007126390.1.
Subsystem: pyrimidine nucleobases salvage I

- nitroglycerin + NADH-P-OR-NOP -> 1,2-dinitroglycerol + NAD(P)+ + nitrite in the system. nitroglycerin reductase (1,2-dinitroglycerol-forming);nitroglycerin reductase (1,2-dinitroglycerol forming), encoded by WP_007125708.1.
- nitroglycerin + NADH-P-OR-NOP -> 1,3-dinitroglycerol + NAD(P)+ + nitrite in the system. nitroglycerin reductase (1,3-dinitroglycerol forming);nitroglycerin reductase (1,3-dinitroglycerol-forming), encoded by WP_007125708.1.
Subsystem: nitroglycerin degradation

- UDP-alpha-D-glucose <-> UDP-alpha-D-galactose in the system. UDP-glucose 4-epimerase;UDP-galactose 4-epimerase;UDP-D-glucose/UDP-D-galactose 4-epimerase;UDP-glucose-4-epimerase (EC 5.1.3.2), encoded by WP_007126489.1.
Subsystem: UDP-alpha-D-galactose biosynthesis

- UDP-alpha-D-glucose <-> UDP-alpha-D-galactose in the system. UDP-glucose 4-epimerase;UDP-galactose 4-epimerase;UDP-D-glucose/UDP-D-galactose 4-epimerase;UDP-glucose-4-epimerase (EC 5.1.3.2), encoded by WP_007126489.1.
Subsystem: colanic acid building blocks biosynthesis

- UDP-alpha-D-glucose <-> UDP-alpha-D-galactose in the system. UDP-glucose 4-epimerase;UDP-galactose 4-epimerase;UDP-D-glucose/UDP-D-galactose 4-epimerase;UDP-glucose-4-epimerase (EC 5.1.3.2), encoded by WP_007126489.1.
Subsystem: mycolyl-arabinogalactan-peptidoglycan complex biosynthesis

- UDP-alpha-D-glucose <-> UDP-alpha-D-galactose in the system. UDP-glucose 4-epimerase;UDP-galactose 4-epimerase;UDP-D-glucose/UDP-D-galactose 4-epimerase;UDP-glucose-4-epimerase (EC 5.1.3.2), encoded by WP_007126489.1.
Subsystem: superpathway of UDP-glucose-derived O-antigen building blocks biosynthesis

- UDP-N-acetyl-alpha-D-glucosamine <-> UDP-N-acetyl-alpha-D-mannosamine in the system. UDP-N-acetylglucosamine 2-epimerase;UDP-N-acetyl glucosamine 2-epimerase (EC 5.1.3.14), encoded by WP_007127153.1.
Subsystem: UDP-N-acetyl-alpha-D-mannosaminouronate biosynthesis

- D-glyceraldehyde 3-phosphate <-> glycerone phosphate in the system. triose phosphate isomerase;D-glyceraldehyde-3-phosphate aldose-ketose-isomerase;triosephosphate isomerase;triose-phosphate isomerase (EC 5.3.1.1), encoded by WP_007125263.1.
Subsystem: sucrose degradation V (sucrose alpha-glucosidase)

- ATP + hydrogencarbonate + pyruvate -> ADP + oxaloacetate + H+ + phosphate in the system. pyruvate carboxylase (EC 6.4.1.1), encoded by WP_007126464.1.
- hydrogencarbonate + phosphoenolpyruvate -> oxaloacetate + phosphate in the system. phosphoenolpyruvate carboxylase (EC 4.1.1.31), encoded by WP_007125689.1.
Subsystem: Methanobacterium thermoautotrophicum biosynthetic metabolism

- 4-amino-2-methyl-5-(phosphooxymethyl)pyrimidine + ATP -> ADP + 4-amino-2-methyl-5-(diphosphooxymethyl)pyrimidine in the system. 4-amino-2-methyl-5-phosphomethylpyrimidine kinase;HMP-P kinase;4-amino-2-methyl-5-hydroxymethylpyrimidine phosphate kinase;hydroxymethylpyrimidine phosphate (HMP-P) kinase (EC 2.7.4.7), encoded by WP_007125967.1.
Subsystem: 4-amino-2-methyl-5-diphosphomethylpyrimidine biosynthesis

- 4-amino-2-methyl-5-(phosphooxymethyl)pyrimidine + ATP -> ADP + 4-amino-2-methyl-5-(diphosphooxymethyl)pyrimidine in the system. 4-amino-2-methyl-5-phosphomethylpyrimidine kinase;HMP-P kinase;4-amino-2-methyl-5-hydroxymethylpyrimidine phosphate kinase;hydroxymethylpyrimidine phosphate (HMP-P) kinase (EC 2.7.4.7), encoded by WP_007125967.1.
Subsystem: 4-amino-2-methyl-5-diphosphomethylpyrimidine biosynthesis (yeast)

- ATP + 4-amino-2-methyl-5-pyrimidinemethanol -> ADP + 4-amino-2-methyl-5-(phosphooxymethyl)pyrimidine + H+ in the system. HMP kinase;4-amino-2-methyl-5-hydroxymethylpyrimidine kinase;hydroxymethylpyrimidine (HMP) kinase (EC 2.7.1.49), encoded by WP_007125967.1.
- 4-amino-2-methyl-5-(phosphooxymethyl)pyrimidine + ATP -> ADP + 4-amino-2-methyl-5-(diphosphooxymethyl)pyrimidine in the system. 4-amino-2-methyl-5-phosphomethylpyrimidine kinase;HMP-P kinase;4-amino-2-methyl-5-hydroxymethylpyrimidine phosphate kinase;hydroxymethylpyrimidine phosphate (HMP-P) kinase (EC 2.7.4.7), encoded by WP_007125967.1.
Subsystem: hydroxymethylpyrimidine salvage

- ATP + 4-amino-2-methyl-5-pyrimidinemethanol -> ADP + 4-amino-2-methyl-5-(phosphooxymethyl)pyrimidine + H+ in the system. HMP kinase;4-amino-2-methyl-5-hydroxymethylpyrimidine kinase;hydroxymethylpyrimidine (HMP) kinase (EC 2.7.1.49), encoded by WP_007125967.1.
- 4-amino-2-methyl-5-(phosphooxymethyl)pyrimidine + ATP -> ADP + 4-amino-2-methyl-5-(diphosphooxymethyl)pyrimidine in the system. 4-amino-2-methyl-5-phosphomethylpyrimidine kinase;HMP-P kinase;4-amino-2-methyl-5-hydroxymethylpyrimidine phosphate kinase;hydroxymethylpyrimidine phosphate (HMP-P) kinase (EC 2.7.4.7), encoded by WP_007125967.1.
Subsystem: thiamine formation from pyrithiamine and oxythiamine (yeast)

- 4 isopentenyl diphosphate + (2E,6E)-farnesyl diphosphate -> all-trans-heptaprenyl diphosphate + 4 diphosphate in the system. heptaprenyl diphosphate synthase (EC 2.5.1.30), encoded by WP_007126640.1.
Subsystem: heptaprenyl diphosphate biosynthesis

- ATP + ribose-5-phosphate <-> AMP + H+ + 5-phospho-alpha-D-ribose 1-diphosphate in the system. ribose-phosphate pyrophosphokinase;ribose-phosphate diphosphokinase (EC 2.7.6.1), encoded by WP_007126721.1 or WP_040530136.1.
Subsystem: PRPP biosynthesis

- O-phospho-L-homoserine + H2O -> phosphate + L-threonine in the system. threonine synthase (EC 4.2.3.1), encoded by WP_007126277.1.
Subsystem: L-threonine biosynthesis

- ATP + thiamine -> AMP + H+ + thiamine diphosphate in the system. thiamine pyrophosphokinase (EC 2.7.6.2), encoded by WP_007125366.1.
Subsystem: thiamine diphosphate biosynthesis III (Staphylococcus)

- ATP + thiamine -> AMP + H+ + thiamine diphosphate in the system. thiamine pyrophosphokinase (EC 2.7.6.2), encoded by WP_007125366.1.
Subsystem: thiamine diphosphate biosynthesis IV (eukaryotes)

- ATP + thiamine -> AMP + H+ + thiamine diphosphate in the system. thiamine pyrophosphokinase (EC 2.7.6.2), encoded by WP_007125366.1.
Subsystem: thiamine salvage III

- 2-oxoglutarate + oxygen + Procollagen L-proline -> CO2 + Procollagen trans-3-hydroxy-L-proline + succinate in the system. prolyl 3-hydroxylase (EC 1.14.11.7), encoded by WP_007125765.1.
Subsystem: procollagen hydroxylation and glycosylation

- ATP + D-tagatofuranose 6-phosphate -> ADP + H+ + D-tagatofuranose 1,6-bisphosphate in the system. 6-phosphotagatose kinase;D-tagatose-6-phosphate kinase (EC 2.7.1.144), encoded by WP_007126059.1.
Subsystem: D-galactosamine and N-acetyl-D-galactosamine degradation

- ATP + D-tagatofuranose 6-phosphate -> ADP + H+ + D-tagatofuranose 1,6-bisphosphate in the system. 6-phosphotagatose kinase;D-tagatose-6-phosphate kinase (EC 2.7.1.144), encoded by WP_007126059.1.
Subsystem: N-acetyl-D-galactosamine degradation

- ATP + D-tagatofuranose 6-phosphate -> ADP + H+ + D-tagatofuranose 1,6-bisphosphate in the system. 6-phosphotagatose kinase;D-tagatose-6-phosphate kinase (EC 2.7.1.144), encoded by WP_007126059.1.
Subsystem: galactitol degradation

- ATP + D-tagatofuranose 6-phosphate -> ADP + H+ + D-tagatofuranose 1,6-bisphosphate in the system. 6-phosphotagatose kinase;D-tagatose-6-phosphate kinase (EC 2.7.1.144), encoded by WP_007126059.1.
Subsystem: lactose and galactose degradation I

- alpha-D-glucopyranose 1-phosphate <-> D-glucose-6-phosphate in the system. phosphoglucomutase;alpha-phosphoglucomutase (EC 5.4.2.2), encoded by WP_007125251.1.
- D-glucose-6-phosphate <-> beta-D-fructofuranose 6-phosphate in the system. phosphohexose isomerase;phosphoglucose isomerase;glucose-6-phosphate isomerase;Glucose-6-phosphate isomerase;glucose 6-phosphate isomerase (EC 5.3.1.9), encoded by WP_007125324.1.
Subsystem: chitin biosynthesis

- alpha-D-glucopyranose 1-phosphate <-> D-glucose-6-phosphate in the system. phosphoglucomutase;alpha-phosphoglucomutase (EC 5.4.2.2), encoded by WP_007125251.1.
Subsystem: glycogen biosynthesis III (from alpha-maltose 1-phosphate)

- alpha-D-glucopyranose 1-phosphate <-> D-glucose-6-phosphate in the system. phosphoglucomutase;alpha-phosphoglucomutase (EC 5.4.2.2), encoded by WP_007125251.1.
Subsystem: glycogen degradation II

- alpha-D-glucopyranose 1-phosphate <-> D-glucose-6-phosphate in the system. phosphoglucomutase;alpha-phosphoglucomutase (EC 5.4.2.2), encoded by WP_007125251.1.
Subsystem: starch degradation III

- alpha-D-glucopyranose 1-phosphate <-> D-glucose-6-phosphate in the system. phosphoglucomutase;alpha-phosphoglucomutase (EC 5.4.2.2), encoded by WP_007125251.1.
Subsystem: starch degradation V

- alpha-D-glucopyranose 1-phosphate <-> D-glucose-6-phosphate in the system. phosphoglucomutase;alpha-phosphoglucomutase (EC 5.4.2.2), encoded by WP_007125251.1.
Subsystem: streptomycin biosynthesis

- NAD+ + succinate semialdehyde + H2O -> NADH + 2 H+ + succinate in the system. succinate semialdehyde dehydrogenase, NAD+-dependent;succinate-semialdehyde dehydrogenase (NAD+) (EC 1.2.1.24), encoded by WP_007126190.1 or WP_007127175.1.
Subsystem: 4-aminobutanoate degradation I

- NAD+ + succinate semialdehyde + H2O -> NADH + 2 H+ + succinate in the system. succinate semialdehyde dehydrogenase, NAD+-dependent;succinate-semialdehyde dehydrogenase (NAD+) (EC 1.2.1.24), encoded by WP_007126190.1 or WP_007127175.1.
Subsystem: 4-aminobutanoate degradation IV

- NAD+ + succinate semialdehyde + H2O -> NADH + 2 H+ + succinate in the system. succinate semialdehyde dehydrogenase, NAD+-dependent;succinate-semialdehyde dehydrogenase (NAD+) (EC 1.2.1.24), encoded by WP_007126190.1 or WP_007127175.1.
Subsystem: GABA shunt

- NAD+ + succinate semialdehyde + H2O -> NADH + 2 H+ + succinate in the system. succinate semialdehyde dehydrogenase, NAD+-dependent;succinate-semialdehyde dehydrogenase (NAD+) (EC 1.2.1.24), encoded by WP_007126190.1 or WP_007127175.1.
Subsystem: L-glutamate degradation IV

- NAD+ + succinate semialdehyde + H2O -> NADH + 2 H+ + succinate in the system. succinate semialdehyde dehydrogenase, NAD+-dependent;succinate-semialdehyde dehydrogenase (NAD+) (EC 1.2.1.24), encoded by WP_007126190.1 or WP_007127175.1.
Subsystem: N-methylpyrrolidone degradation

- CDP-DAG + sn-glycerol 3-phosphate -> CMP + 1-(3-sn-phosphatidyl)-sn-glycerol 3-phosphate + H+ in the system. CDP-diacylglycerol glycerol-3-phosphate 3-phosphatidyltransferase;phosphatidylglycerophosphate synthase;CDP-diacylglycerol--glycerol-3-phosphate 3-phosphatidyltransferase;phosphatidylglycerolphosphate synthase (EC 2.7.8.5), encoded by WP_007125230.1.
Subsystem: cardiolipin biosynthesis II

- CDP-DAG + sn-glycerol 3-phosphate -> CMP + 1-(3-sn-phosphatidyl)-sn-glycerol 3-phosphate + H+ in the system. CDP-diacylglycerol glycerol-3-phosphate 3-phosphatidyltransferase;phosphatidylglycerophosphate synthase;CDP-diacylglycerol--glycerol-3-phosphate 3-phosphatidyltransferase;phosphatidylglycerolphosphate synthase (EC 2.7.8.5), encoded by WP_007125230.1.
Subsystem: cardiolipin biosynthesis III

- CDP-DAG + sn-glycerol 3-phosphate -> CMP + 1-(3-sn-phosphatidyl)-sn-glycerol 3-phosphate + H+ in the system. CDP-diacylglycerol glycerol-3-phosphate 3-phosphatidyltransferase;phosphatidylglycerophosphate synthase;CDP-diacylglycerol--glycerol-3-phosphate 3-phosphatidyltransferase;phosphatidylglycerolphosphate synthase (EC 2.7.8.5), encoded by WP_007125230.1.
Subsystem: phosphatidylglycerol biosynthesis I (plastidic)

- CDP-DAG + sn-glycerol 3-phosphate -> CMP + 1-(3-sn-phosphatidyl)-sn-glycerol 3-phosphate + H+ in the system. CDP-diacylglycerol glycerol-3-phosphate 3-phosphatidyltransferase;phosphatidylglycerophosphate synthase;CDP-diacylglycerol--glycerol-3-phosphate 3-phosphatidyltransferase;phosphatidylglycerolphosphate synthase (EC 2.7.8.5), encoded by WP_007125230.1.
Subsystem: phosphatidylglycerol biosynthesis II (non-plastidic)

- acetyl-CoA + phosphate <-> acetyl phosphate + CoA in the system. phosphate acetyltransferase;phosphotransacetylase (EC 2.3.1.8), encoded by WP_007125267.1.
Subsystem: sulfoacetaldehyde degradation I

- acetyl-CoA + phosphate <-> acetyl phosphate + CoA in the system. phosphate acetyltransferase;phosphotransacetylase (EC 2.3.1.8), encoded by WP_007125267.1.
Subsystem: sulfolactate degradation II

- (S,S)-2,3-butanediol + NAD+ <-> (S)-acetoin + NADH + H+ in the system. [(S,S)-2,3-butanediol-forming]-(S)-acetoin reductase;[(S)-acetoin forming]-(S,S)-2,3-butanediol dehydrogenase;(S)-acetoin reductase [(S,S)-2,3-butanediol forming];(S,S)-butanediol dehydrogenase (EC 1.1.1.76), encoded by WP_007125020.1.
Subsystem: (S,S)-butanediol biosynthesis

- (S,S)-2,3-butanediol + NAD+ <-> (S)-acetoin + NADH + H+ in the system. [(S,S)-2,3-butanediol-forming]-(S)-acetoin reductase;[(S)-acetoin forming]-(S,S)-2,3-butanediol dehydrogenase;(S)-acetoin reductase [(S,S)-2,3-butanediol forming];(S,S)-butanediol dehydrogenase (EC 1.1.1.76), encoded by WP_007125020.1.
Subsystem: (S,S)-butanediol degradation

- D-glucose-6-phosphate <-> beta-D-fructofuranose 6-phosphate in the system. phosphohexose isomerase;phosphoglucose isomerase;glucose-6-phosphate isomerase;Glucose-6-phosphate isomerase;glucose 6-phosphate isomerase (EC 5.3.1.9), encoded by WP_007125324.1.
Subsystem: 1,5-anhydrofructose degradation

- D-glucose-6-phosphate <-> beta-D-fructofuranose 6-phosphate in the system. phosphohexose isomerase;phosphoglucose isomerase;glucose-6-phosphate isomerase;Glucose-6-phosphate isomerase;glucose 6-phosphate isomerase (EC 5.3.1.9), encoded by WP_007125324.1.
Subsystem: D-sorbitol biosynthesis I

- D-glucose-6-phosphate <-> beta-D-fructofuranose 6-phosphate in the system. phosphohexose isomerase;phosphoglucose isomerase;glucose-6-phosphate isomerase;Glucose-6-phosphate isomerase;glucose 6-phosphate isomerase (EC 5.3.1.9), encoded by WP_007125324.1.
Subsystem: GDP-mannose biosynthesis

- D-glucose-6-phosphate <-> beta-D-fructofuranose 6-phosphate in the system. phosphohexose isomerase;phosphoglucose isomerase;glucose-6-phosphate isomerase;Glucose-6-phosphate isomerase;glucose 6-phosphate isomerase (EC 5.3.1.9), encoded by WP_007125324.1.
Subsystem: sucrose biosynthesis III

- hydrogencarbonate + phosphoenolpyruvate -> oxaloacetate + phosphate in the system. phosphoenolpyruvate carboxylase (EC 4.1.1.31), encoded by WP_007125689.1.
Subsystem: C4 photosynthetic carbon assimilation cycle, NADP-ME type

- hydrogencarbonate + phosphoenolpyruvate -> oxaloacetate + phosphate in the system. phosphoenolpyruvate carboxylase (EC 4.1.1.31), encoded by WP_007125689.1.
Subsystem: CO2 fixation into oxaloacetate (anaplerotic)

- hydrogencarbonate + phosphoenolpyruvate -> oxaloacetate + phosphate in the system. phosphoenolpyruvate carboxylase (EC 4.1.1.31), encoded by WP_007125689.1.
Subsystem: L-glutamine biosynthesis III

- ATP + (R)-pantothenate -> (R)-4'-phosphopantothenate + ADP + H+ in the system. pantothenate kinase (EC 2.7.1.33), encoded by WP_040529592.1.
Subsystem: phosphopantothenate biosynthesis I

- ATP + (R)-pantothenate -> (R)-4'-phosphopantothenate + ADP + H+ in the system. pantothenate kinase (EC 2.7.1.33), encoded by WP_040529592.1.
Subsystem: phosphopantothenate biosynthesis II

- ATP + (R)-pantothenate -> (R)-4'-phosphopantothenate + ADP + H+ in the system. pantothenate kinase (EC 2.7.1.33), encoded by WP_040529592.1.
Subsystem: superpathway of coenzyme A biosynthesis III (mammals)

- oxalyl-CoA + H+ -> CO2 + formyl-CoA in the system. oxalyl-CoA decarboxylase (EC 4.1.1.8), encoded by WP_007126892.1.
Subsystem: oxalate degradation III

- oxalyl-CoA + H+ -> CO2 + formyl-CoA in the system. oxalyl-CoA decarboxylase (EC 4.1.1.8), encoded by WP_007126892.1.
Subsystem: oxalate degradation VI

- L-ornithine + H+ -> CO2 + putrescine in the system. ornithine decarboxylase (EC 4.1.1.17), encoded by WP_040529388.1.
Subsystem: putrescine biosynthesis III

- L-ornithine + H+ -> CO2 + putrescine in the system. ornithine decarboxylase (EC 4.1.1.17), encoded by WP_040529388.1.
Subsystem: putrescine biosynthesis IV

- L-ornithine + H+ -> CO2 + putrescine in the system. ornithine decarboxylase (EC 4.1.1.17), encoded by WP_040529388.1.
Subsystem: superpathway of ornithine degradation

- carbamoyl phosphate + L-ornithine <-> L-citrulline + H+ + phosphate in the system. L-ornithine carbamoyltransferase;ornithine carbamoyltransferase, catabolic (EC 2.1.3.3), encoded by WP_040529714.1.
Subsystem: L-citrulline biosynthesis

- carbamoyl phosphate + L-ornithine <-> L-citrulline + H+ + phosphate in the system. L-ornithine carbamoyltransferase;ornithine carbamoyltransferase, catabolic (EC 2.1.3.3), encoded by WP_040529714.1.
Subsystem: L-citrulline degradation

- carbamoyl phosphate + L-ornithine <-> L-citrulline + H+ + phosphate in the system. L-ornithine carbamoyltransferase;ornithine carbamoyltransferase, catabolic (EC 2.1.3.3), encoded by WP_040529714.1.
Subsystem: urea cycle

- ATP + L-methionine + H2O -> diphosphate + phosphate + S-Adenosyl-L-methionine in the system. methionine adenosyltransferase;S-adenosylmethionine synthetase;S-adenosylmethionine synthase (EC 2.5.1.6), encoded by WP_007126646.1.
Subsystem: 2'-deoxymugineic acid phytosiderophore biosynthesis

- ATP + L-methionine + H2O -> diphosphate + phosphate + S-Adenosyl-L-methionine in the system. methionine adenosyltransferase;S-adenosylmethionine synthetase;S-adenosylmethionine synthase (EC 2.5.1.6), encoded by WP_007126646.1.
Subsystem: L-methionine degradation I (to L-homocysteine)

- ATP + L-methionine + H2O -> diphosphate + phosphate + S-Adenosyl-L-methionine in the system. methionine adenosyltransferase;S-adenosylmethionine synthetase;S-adenosylmethionine synthase (EC 2.5.1.6), encoded by WP_007126646.1.
Subsystem: S-adenosyl-L-methionine biosynthesis

- ATP + L-methionine + H2O -> diphosphate + phosphate + S-Adenosyl-L-methionine in the system. methionine adenosyltransferase;S-adenosylmethionine synthetase;S-adenosylmethionine synthase (EC 2.5.1.6), encoded by WP_007126646.1.
Subsystem: S-adenosyl-L-methionine cycle II

- ATP + L-methionine + H2O -> diphosphate + phosphate + S-Adenosyl-L-methionine in the system. methionine adenosyltransferase;S-adenosylmethionine synthetase;S-adenosylmethionine synthase (EC 2.5.1.6), encoded by WP_007126646.1.
Subsystem: ethylene biosynthesis I (plants)

- S-Adenosyl-L-methionine + Vaccenoyl-Lipid -> S-adenosyl-L-homocysteine + E-11-methyl-12-octadec-12-enoate-lipid + H+ in the system. cis-vaccenate 11-methyltransferase, encoded by WP_040529720.1. PMID 25092314.
Subsystem: 10,13-epoxy-11-methyl-octadecadienoate biosynthesis

- Amino-Acids-20 + 6-(methylsulfanyl)-2-oxohexanoate <-> 2-Oxo-carboxylates + L-dihomomethionine in the system. 2-oxo-6-methylthiohexanoate aminotransferase, encoded by WP_007125341.1.
Subsystem: aliphatic glucosinolate biosynthesis, side chain elongation cycle

- ATP + beta-nicotinate D-ribonucleotide + H+ -> nicotinate adenine dinucleotide + diphosphate in the system. nicotinate mononucleotide adenylyltransferase;nicotinate-mononucleotide adenylyltransferase;nicotinamide mononucleotide adenylyltransferase;nicotinate nucleotide adenylyltransferase (EC 2.7.7.18), encoded by WP_007126534.1.
- ATP + nicotinate adenine dinucleotide + L-glutamine + H2O -> AMP + L-glutamate + NAD+ + diphosphate + H+ in the system. glutamine-dependent NAD(+) synthetase;glutamine-dependent NAD synthase;NAD synthetase (glutamine dependent);NAD+ synthetase, glutamine dependent (EC 6.3.5.1), encoded by WP_007125087.1.
Subsystem: NAD biosynthesis from 2-amino-3-carboxymuconate semialdehyde

- ATP + beta-nicotinate D-ribonucleotide + H+ -> nicotinate adenine dinucleotide + diphosphate in the system. nicotinate mononucleotide adenylyltransferase;nicotinate-mononucleotide adenylyltransferase;nicotinamide mononucleotide adenylyltransferase;nicotinate nucleotide adenylyltransferase (EC 2.7.7.18), encoded by WP_007126534.1.
- ATP + nicotinate adenine dinucleotide + L-glutamine + H2O -> AMP + L-glutamate + NAD+ + diphosphate + H+ in the system. glutamine-dependent NAD(+) synthetase;glutamine-dependent NAD synthase;NAD synthetase (glutamine dependent);NAD+ synthetase, glutamine dependent (EC 6.3.5.1), encoded by WP_007125087.1.
Subsystem: NAD salvage pathway I (PNC VI cycle)

- ATP + beta-nicotinate D-ribonucleotide + H+ -> nicotinate adenine dinucleotide + diphosphate in the system. nicotinate mononucleotide adenylyltransferase;nicotinate-mononucleotide adenylyltransferase;nicotinamide mononucleotide adenylyltransferase;nicotinate nucleotide adenylyltransferase (EC 2.7.7.18), encoded by WP_007126534.1.
- ATP + nicotinate adenine dinucleotide + L-glutamine + H2O -> AMP + L-glutamate + NAD+ + diphosphate + H+ in the system. glutamine-dependent NAD(+) synthetase;glutamine-dependent NAD synthase;NAD synthetase (glutamine dependent);NAD+ synthetase, glutamine dependent (EC 6.3.5.1), encoded by WP_007125087.1.
Subsystem: NAD salvage pathway II (PNC IV cycle)

- ATP + beta-nicotinate D-ribonucleotide + H+ -> nicotinate adenine dinucleotide + diphosphate in the system. nicotinate mononucleotide adenylyltransferase;nicotinate-mononucleotide adenylyltransferase;nicotinamide mononucleotide adenylyltransferase;nicotinate nucleotide adenylyltransferase (EC 2.7.7.18), encoded by WP_007126534.1.
- ATP + nicotinate adenine dinucleotide + L-glutamine + H2O -> AMP + L-glutamate + NAD+ + diphosphate + H+ in the system. glutamine-dependent NAD(+) synthetase;glutamine-dependent NAD synthase;NAD synthetase (glutamine dependent);NAD+ synthetase, glutamine dependent (EC 6.3.5.1), encoded by WP_007125087.1.
Subsystem: NAD salvage pathway V (PNC V cycle)

- ATP + beta-nicotinate D-ribonucleotide + H+ -> nicotinate adenine dinucleotide + diphosphate in the system. nicotinate mononucleotide adenylyltransferase;nicotinate-mononucleotide adenylyltransferase;nicotinamide mononucleotide adenylyltransferase;nicotinate nucleotide adenylyltransferase (EC 2.7.7.18), encoded by WP_007126534.1.
- ATP + nicotinate adenine dinucleotide + L-glutamine + H2O -> AMP + L-glutamate + NAD+ + diphosphate + H+ in the system. glutamine-dependent NAD(+) synthetase;glutamine-dependent NAD synthase;NAD synthetase (glutamine dependent);NAD+ synthetase, glutamine dependent (EC 6.3.5.1), encoded by WP_007125087.1.
Subsystem: pyridine nucleotide cycling (plants)

- undecaprenyldiphospho-N-acetylmuramoyl-L-alanyl-gamma-D-glutamyl-meso-2,6-diaminopimeloyl-D-alanyl-D-alanine + UDP-N-acetyl-alpha-D-glucosamine <-> ditrans,octacis-undecaprenyldiphospho-[(N-acetyl-beta-D-glucosaminyl)-(1,4)-]-N-acetyl-alpha-D-muramoyl-L-alanyl-gamma-D-glutamyl-meso-2,6-diaminopimeloyl-D-alanyl-D-alanine + H+ + UDP in the system. N-acetylglucosaminyl transferase (EC 2.4.1.227), encoded by WP_007125387.1.
Subsystem: peptidoglycan biosynthesis I (meso-diaminopimelate containing)

- 20-hydroxy-prefusarin + NADPH + oxygen + H+ -> 20-hydroxy-13-14 epoxy-prefusarin + NADP+ + H2O in the system. 20-hydroxy-prefusarin epoxidase, encoded by WP_007125831.1. PMID 23932525.
- 20-hydroxy-13-14 epoxy-prefusarin + NADPH + oxygen + H+ -> 20-hydroxy-fusarin + NADP+ + H2O in the system. 20-hydroxy-13-14 epoxy-prefusarin hydroxylase, encoded by WP_007125831.1. PMID 23932525.
Subsystem: fusarin C biosynthesis

- CPD-17927 + H2O -> CPD-17926 + D-alanine in the system. D-alanyl-D-alanine carboxypeptidase;peptidoglycan DD-carboxypeptidase (EC 3.4.16.4), encoded by WP_007126600.1.
Subsystem: peptidoglycan maturation (meso-diaminopimelate containing)

- UDP-alpha-D-glucose + 1,2-Diacyl-sn-glycerol -> Glcbeta1->3acyl2Gro + H+ + UDP in the system. monoglucosyldiacylglycerol synthase;diacylglycerol beta-glucosyltransferase (EC 2.4.1.336), encoded by WP_007127043.1.
Subsystem: galactolipid biosynthesis II

- S-methyl-L-methionine + L-homocysteine -> 2 L-methionine + H+ in the system. homocysteine S-methyltransferase;S-methylmethionine homocysteine methyltransferase;S-methyl-L-methionine:homocysteine S-methyltransferase;S-methylmethionine:homocysteine S-methyltransferase (EC 2.1.1.10), encoded by WP_007125573.1 or WP_040529433.1.
Subsystem: L-methionine salvage from L-homocysteine

- S-methyl-L-methionine + L-homocysteine -> 2 L-methionine + H+ in the system. homocysteine S-methyltransferase;S-methylmethionine homocysteine methyltransferase;S-methyl-L-methionine:homocysteine S-methyltransferase;S-methylmethionine:homocysteine S-methyltransferase (EC 2.1.1.10), encoded by WP_007125573.1 or WP_040529433.1.
Subsystem: S-methyl-L-methionine cycle

- S-methyl-5'-thioadenosine + H2O -> adenine + 5-(methylsulfanyl)-alpha-D-ribose in the system. 5'-methylthioadenosine nucleosidase;MTA nucleosidase (EC 3.2.2.16), encoded by WP_040529372.1.
Subsystem: S-methyl-5'-thioadenosine degradation I

- S-methyl-5'-thioadenosine + H2O -> adenine + 5-(methylsulfanyl)-alpha-D-ribose in the system. 5'-methylthioadenosine nucleosidase;MTA nucleosidase (EC 3.2.2.16), encoded by WP_040529372.1.
Subsystem: S-methyl-5'-thioadenosine degradation IV

- (-)CH2H4folate + NADP+ <-> 5-10-METHENYL-THF-GLU-N + NADPH in the system. NADP-dependent methylene tetrahydrofolate dehydrogenase;NADP+-dependent methylenetetrahydrofolate dehydrogenase;NADP-dependent methylenetetrahydrofolate dehydrogenase;5,10-methylenetetrahydrofolate:NADP+ oxidoreductase (EC 1.5.1.5), encoded by WP_007125349.1.
- 5-10-METHENYL-THF-GLU-N + H2O <-> FORMYL-THF-GLU-N + H+ in the system. methenyl tetrahydrofolate cyclohydrolase;methenyltetrahydrofolate cyclohydrolase;5,10-methenyltetrahydrofolate 5-hydrolase (decyclizing);5,10-methenyl-tetrahydropteroyl-[gamma-Glu] 5-hydrolase (decyclizing) (EC 3.5.4.9), encoded by WP_007125349.1.
Subsystem: formaldehyde oxidation VII (THF pathway)

- 5-10-METHENYL-THF-GLU-N + H2O <-> FORMYL-THF-GLU-N + H+ in the system. methenyl tetrahydrofolate cyclohydrolase;methenyltetrahydrofolate cyclohydrolase;5,10-methenyltetrahydrofolate 5-hydrolase (decyclizing);5,10-methenyl-tetrahydropteroyl-[gamma-Glu] 5-hydrolase (decyclizing) (EC 3.5.4.9), encoded by WP_007125349.1.
Subsystem: L-histidine degradation III

- 5-10-METHENYL-THF-GLU-N + H2O <-> FORMYL-THF-GLU-N + H+ in the system. methenyl tetrahydrofolate cyclohydrolase;methenyltetrahydrofolate cyclohydrolase;5,10-methenyltetrahydrofolate 5-hydrolase (decyclizing);5,10-methenyl-tetrahydropteroyl-[gamma-Glu] 5-hydrolase (decyclizing) (EC 3.5.4.9), encoded by WP_007125349.1.
Subsystem: tetrahydrofolate salvage from 5,10-methenyltetrahydrofolate